# Metabolic pathways - Neorhizobium sp. NCHU2750 (part 5 of 9)
KEGG pathway nen01100
Organism: Neorhizobium sp. NCHU2750 (Prokaryotes > Bacteria > Alphaproteobacteria > Neorhizobium)
Derived from the reference map by orthology, which does not show that the pathway is active here.

Purine degradation, xanthine => urea (module M00546, partly present)
Step 4: 5-Hydroxy-2-oxo-4-ureido-2,5-dihydro-1H-imidazole-5-carboxylate <=> (S)-Allantoin. Reaction R06604. No gene is listed for this step.
Step 5: (S)-Allantoin <=> Allantoate. (S)-Allantoin + H2O <=> Allantoate (R02425, EC 3.5.2.5). Catalysed by allantoinase: allB (NCHU2750_47690); allantoinase: NCHU2750_24960.
Step 6: Allantoate <=> Urea. Reaction R02422. No gene is listed for this step.

Methylcitrate cycle (module M00982, partly present)
Step 1: Oxaloacetate + Propanoyl-CoA <=> 2-Methylcitrate. Reaction R00931. No gene is listed for this step.
Step 2: 2-Methylcitrate <=> 2-Methyl-trans-aconitate. Reaction R11263. No gene is listed for this step.
Step 3: 2-Methyl-trans-aconitate <=> (Z)-But-2-ene-1,2,3-tricarboxylate. Reaction R11264. No gene is listed for this step.
Step 4: (Z)-But-2-ene-1,2,3-tricarboxylate <=> (2S,3R)-3-Hydroxybutane-1,2,3-tricarboxylate. (2S,3R)-3-Hydroxybutane-1,2,3-tricarboxylate <=> (Z)-But-2-ene-1,2,3-tricarboxylate + H2O (R04425, EC 4.2.1.99). Catalysed by aconitate hydratase 2 / 2-methylisocitrate dehydratase: acnB; aconitate hydratase A / 2-methylisocitrate dehydratase: acnA.
Step 5: (2S,3R)-3-Hydroxybutane-1,2,3-tricarboxylate <=> Succinate. (2S,3R)-3-Hydroxybutane-1,2,3-tricarboxylate <=> Pyruvate + Succinate (R00409, EC 4.1.3.30). Catalysed by isocitrate/methylisocitrate lyase: aceA.
Step 6: Succinate <=> Fumarate. Reaction R02164 (sdhA, sdhB, sdhC, sdhD), as in step 8 of module M00009.
Step 7: Fumarate <=> (S)-Malate. Reaction R01082 (fumC), as in step 9 of module M00009.
Step 8: (S)-Malate <=> Oxaloacetate. Reaction R00342 (mdh), as in step 10 of module M00009.

Histidine degradation, histidine => N-formiminoglutamate => glutamate (module M00045, partly present)
Step 1: L-Histidine <=> Urocanate. L-Histidine <=> Urocanate + Ammonia (R01168, EC 4.3.1.3). Catalysed by histidine ammonia-lyase: hutH (NCHU2750_35850), hutH (NCHU2750_41090), hutH (NCHU2750_43360).
Step 2: Urocanate <=> 4-Imidazolone-5-propanoate. 4-Imidazolone-5-propanoate <=> Urocanate + H2O (R02914, EC 4.2.1.49). Catalysed by urocanate hydratase: hutU (NCHU2750_35860), hutU (NCHU2750_47720).
Step 3: 4-Imidazolone-5-propanoate <=> N-Formimino-L-glutamate. 4-Imidazolone-5-propanoate + H2O <=> N-Formimino-L-glutamate (R02288, EC 3.5.2.7). Catalysed by imidazolonepropionase: hutI (NCHU2750_35840).
Step 4: N-Formimino-L-glutamate <=> N-Formyl-L-glutamate. N-Formimino-L-glutamate + H2O <=> N-Formyl-L-glutamate + Ammonia (R02286, EC 3.5.3.13). Catalysed by formimidoylglutamate deiminase: NCHU2750_35830.
Step 5: N-Formyl-L-glutamate <=> L-Glutamate. Reaction R00525. No gene is listed for this step.

NAD biosynthesis, aspartate => quinolinate => NAD (module M00115, partly present)
Step 1: L-Aspartate <=> Iminoaspartate. L-Aspartate + NAD+ <=> Iminoaspartate + NADH + H+ (R07410, EC 1.4.1.21). Catalysed by aspartate dehydrogenase: nadX (NCHU2750_42570), nadX (NCHU2750_43420), NCHU2750_48250. Alternatively: L-Aspartate + NADP+ <=> Iminoaspartate + NADPH + H+ (R07407, EC 1.4.1.21). Catalysed by aspartate dehydrogenase: nadX, NCHU2750_48250.
Step 2: Iminoaspartate <=> Quinolinate. Reaction R04292. No gene is listed for this step.
Step 3: Quinolinate <=> Nicotinate D-ribonucleotide. Reaction R03348. No gene is listed for this step.
Step 4: Nicotinate D-ribonucleotide <=> Deamino-NAD+. ATP + Nicotinate D-ribonucleotide <=> Diphosphate + Deamino-NAD+ (R03005, EC 2.7.7.18). Catalysed by nicotinate-nucleotide adenylyltransferase: nadD (NCHU2750_36760).
Step 5: Deamino-NAD+ <=> NAD+. ATP + Deamino-NAD+ + Ammonia <=> AMP + Diphosphate + NAD+ (R00189, EC 6.3.1.5). Catalysed by NAD+ synthase: nadE (NCHU2750_00860), nadE (NCHU2750_17200).

Galactonate degradation, De Ley-Doudoroff pathway, galactonate => glycerate-3P (module M00552, partly present)
Step 1: D-Galactonate <=> 2-Dehydro-3-deoxy-D-galactonate. D-Galactonate <=> 2-Dehydro-3-deoxy-D-galactonate + H2O (R03033, EC 4.2.1.6). Catalysed by galactonate dehydratase: NCHU2750_31170, dgoD (NCHU2750_41510), dgoD (NCHU2750_51490).
Step 2: 2-Dehydro-3-deoxy-D-galactonate <=> 2-Dehydro-3-deoxy-6-phospho-D-galactonate. ATP + 2-Dehydro-3-deoxy-D-galactonate <=> ADP + 2-Dehydro-3-deoxy-6-phospho-D-galactonate (R03387, EC 2.7.1.58). Catalysed by 2-dehydro-3-deoxygalactonokinase: dgoK (NCHU2750_41540).
Step 3: 2-Dehydro-3-deoxy-6-phospho-D-galactonate <=> D-Glyceraldehyde 3-phosphate. Reaction R01064. No gene is listed for this step.
Step 4: D-Glyceraldehyde 3-phosphate <=> 3-Phospho-D-glyceroyl phosphate. Reaction R01061 (gapA), as in step 5 of module M00003.
Step 5: 3-Phospho-D-glyceroyl phosphate <=> 3-Phospho-D-glycerate. Reaction R01512 (pgk), as in step 4 of module M00003.

Galacturonate degradation, bacteria, galacturonate => pyruvate + glyceraldehyde-3P (module M00631, partly present)
Step 1: D-Galacturonate <=> D-Tagaturonate (R01983, EC 5.3.1.12). Catalysed by glucuronate isomerase: uxaC.
Step 2: D-Tagaturonate <=> D-Altronate. D-Altronate + NAD+ <=> D-Tagaturonate + NADH + H+ (R02555, EC 1.1.1.58). Catalysed by tagaturonate reductase: uxaB (NCHU2750_41630).
Step 3: D-Altronate <=> 2-Dehydro-3-deoxy-D-gluconate. Reaction R01540. No gene is listed for this step.
Step 4: 2-Dehydro-3-deoxy-D-gluconate <=> 2-Dehydro-3-deoxy-6-phospho-D-gluconate. Reaction R01541 (kdgK), as in step 4 of module M00061.
Step 5: 2-Dehydro-3-deoxy-6-phospho-D-gluconate <=> Pyruvate + D-Glyceraldehyde 3-phosphate. Reaction R05605 (kdgA), as in step 5 of module M00061.

Pyrimidine degradation, uracil => 3-hydroxypropanoate (module M00939, partly present)
Step 1: Uracil <=> (Z)-3-Ureidoacrylate peracid. Uracil + Reduced FMN + Oxygen <=> (Z)-3-Ureidoacrylate peracid + FMN (R09936, EC 1.14.99.46). Catalysed by pyrimidine oxygenase: rutA (NCHU2750_47470); flavin reductase: rutF (NCHU2750_46210), rutF (NCHU2750_47430), rutF (NCHU2750_51220).
Step 2: (Z)-3-Ureidoacrylate peracid <=> (Z)-3-Peroxyaminoacrylate. (Z)-3-Ureidoacrylate peracid + H2O <=> (Z)-3-Peroxyaminoacrylate + Carbamate (R09947, EC 3.5.1.110). Catalysed by ureidoacrylate peracid hydrolase: rutB (NCHU2750_47460).
Step 3: (Z)-3-Peroxyaminoacrylate <=> Aminoacrylate (R09982). Catalysed by aminoacrylate peracid reductase: rutC (NCHU2750_47450).
Step 4: Aminoacrylate <=> 3-Oxopropanoate. Aminoacrylate + H2O <=> 3-Oxopropanoate + Ammonia (R09983, EC 3.5.1.-). Catalysed by aminoacrylate hydrolase: rutD (NCHU2750_47440), NCHU2750_48260.
Step 5: 3-Oxopropanoate <=> 3-Hydroxypropanoate. Reaction R09289. No gene is listed for this step.

Phenylalanine biosynthesis, chorismate => phenylpyruvate => phenylalanine (module M00024, partly present)
Step 1: Chorismate <=> Prephenate (R01715, EC 5.4.99.5). Catalysed by chorismate mutase: tyrA1 (NCHU2750_34920).
Step 2: Prephenate <=> Phenylpyruvate. Prephenate <=> Phenylpyruvate + H2O + CO2 (R01373, EC 4.2.1.51, 4.2.1.91). Catalysed by cyclohexadienyl dehydratase: pheC (NCHU2750_06930); prephenate dehydratase: pheA (NCHU2750_38870).
Step 3: Phenylpyruvate <=> L-Phenylalanine. L-Phenylalanine + 2-Oxoglutarate <=> Phenylpyruvate + L-Glutamate (R00694, EC 2.6.1.1, 2.6.1.9). Catalysed by aspartate aminotransferase: aatA (NCHU2750_22600), aatA (NCHU2750_43690), NCHU2750_47130; histidinol-phosphate aminotransferase: hisC.

GABA (gamma-Aminobutyrate) shunt (module M00027, partly present)
Step 1: L-Glutamate <=> 4-Aminobutanoate. Reaction R00261. No gene is listed for this step.
Step 2: 4-Aminobutanoate <=> Succinate semialdehyde. 4-Aminobutanoate + Pyruvate <=> Succinate semialdehyde + L-Alanine (R10178, EC 2.6.1.96). Catalysed by 4-aminobutyrate---pyruvate transaminase: NCHU2750_32320, NCHU2750_35590, NCHU2750_54570.
Step 3: Succinate semialdehyde <=> Succinate. Succinate semialdehyde + NAD+ + H2O <=> Succinate + NADH + H+ (R00713, EC 1.2.1.16). Catalysed by succinate-semialdehyde dehydrogenase / glutarate-semialdehyde dehydrogenase: gabD (NCHU2750_30030), gabD (NCHU2750_41320). Alternatively: Succinate semialdehyde + NADP+ + H2O <=> Succinate + NADPH + H+ (R00714, EC 1.2.1.16, 1.2.1.79). Catalysed by succinate-semialdehyde dehydrogenase / glutarate-semialdehyde dehydrogenase: gabD.

Methionine degradation (module M00035, partly present)
Step 1: L-Methionine <=> S-Adenosyl-L-methionine. Orthophosphate + Diphosphate + S-Adenosyl-L-methionine <=> ATP + L-Methionine + H2O (R00177, EC 2.5.1.6). Catalysed by S-adenosylmethionine synthetase: metK (NCHU2750_00480).
Step 2: S-Adenosyl-L-methionine <=> S-Adenosyl-L-homocysteine. S-Adenosyl-L-methionine + DNA cytosine <=> S-Adenosyl-L-homocysteine + 5-Methylcytosine in DNA (R04858, EC 2.1.1.37). Catalysed by DNA (cytosine-5)-methyltransferase 1: NCHU2750_20680.
Step 3: S-Adenosyl-L-homocysteine <=> L-Homocysteine. S-Adenosyl-L-homocysteine + H2O <=> Adenosine + L-Homocysteine (R00192, EC 3.13.2.1). Catalysed by adenosylhomocysteinase: ahcY (NCHU2750_37520).
Step 4: L-Serine + L-Homocysteine <=> L-Cystathionine. Reaction R01290. No gene is listed for this step.

GABA biosynthesis, prokaryotes, putrescine => GABA (module M00136, partly present)
Step 1: Putrescine <=> gamma-L-Glutamylputrescine. Reaction R07414. No gene is listed for this step.
Step 2: gamma-L-Glutamylputrescine <=> gamma-Glutamyl-gamma-aminobutyraldehyde. gamma-L-Glutamylputrescine + H2O + Oxygen <=> gamma-Glutamyl-gamma-aminobutyraldehyde + Ammonia + Hydrogen peroxide (R07415, EC 1.4.3.-). Catalysed by gamma-glutamylputrescine oxidase: puuB (NCHU2750_03090), puuB (NCHU2750_03370).
Step 3: gamma-Glutamyl-gamma-aminobutyraldehyde <=> 4-(L-gamma-Glutamylamino)butanoate. gamma-Glutamyl-gamma-aminobutyraldehyde + NAD+ + H2O <=> 4-(L-gamma-Glutamylamino)butanoate + NADH + H+ (R07417, EC 1.2.1.99). Catalysed by 4-(gamma-glutamylamino)butanal dehydrogenase: puuC (NCHU2750_34000). Alternatively: gamma-Glutamyl-gamma-aminobutyraldehyde + NADP+ + H2O <=> 4-(L-gamma-Glutamylamino)butanoate + NADPH + H+ (R07418, EC 1.2.1.99). Catalysed by 4-(gamma-glutamylamino)butanal dehydrogenase: puuC.
Step 4: 4-(L-gamma-Glutamylamino)butanoate <=> 4-Aminobutanoate. Reaction R07419. No gene is listed for this step.

CMP-KDO biosynthesis, ribulose-5P => CMP-KDO (module M00063, partly present)
Step 1: D-Ribulose 5-phosphate <=> D-Arabinose 5-phosphate. D-Arabinose 5-phosphate <=> D-Ribulose 5-phosphate (R01530, EC 5.3.1.13). Catalysed by arabinose-5-phosphate isomerase: kpsF (NCHU2750_27700).
Step 2: D-Arabinose 5-phosphate <=> 3-Deoxy-D-manno-octulosonate 8-phosphate. 3-Deoxy-D-manno-octulosonate 8-phosphate + Orthophosphate <=> Phosphoenolpyruvate + D-Arabinose 5-phosphate + H2O (R03254, EC 2.5.1.55). Catalysed by 2-dehydro-3-deoxyphosphooctonate aldolase (KDO 8-P synthase): kdsA (NCHU2750_20000).
Step 3: 3-Deoxy-D-manno-octulosonate 8-phosphate <=> 3-Deoxy-D-manno-octulosonate. Reaction R03350. No gene is listed for this step.
Step 4: 3-Deoxy-D-manno-octulosonate <=> CMP-3-deoxy-D-manno-octulosonate. CTP + 3-Deoxy-D-manno-octulosonate <=> Diphosphate + CMP-3-deoxy-D-manno-octulosonate (R03351, EC 2.7.7.38). Catalysed by 3-deoxy-manno-octulosonate cytidylyltransferase (CMP-KDO synthetase): kdsB (NCHU2750_38880).

Pantothenate biosynthesis, valine/L-aspartate => pantothenate (module M00119, partly present)
Step 1: L-Valine <=> 3-Methyl-2-oxobutanoic acid. Reaction R01214 (ilvE), as in step 5 of module M00019.
Step 2: 3-Methyl-2-oxobutanoic acid <=> 2-Dehydropantoate. Reaction R01226. No gene is listed for this step.
Step 3: 2-Dehydropantoate <=> (R)-Pantoate. (R)-Pantoate + NADP+ <=> 2-Dehydropantoate + NADPH + H+ (R02472, EC 1.1.1.169). Catalysed by 2-dehydropantoate 2-reductase: panE (NCHU2750_14120), panE (NCHU2750_19010).
Step 4: New starting compound: L-Aspartate <=> beta-Alanine. Reaction R00489. No gene is listed for this step.
Step 5: (R)-Pantoate + beta-Alanine <=> Pantothenate. ATP + (R)-Pantoate + beta-Alanine <=> AMP + Diphosphate + Pantothenate (R02473, EC 6.3.2.1). Catalysed by pantoate--beta-alanine ligase: panC (NCHU2750_07790).

Assimilatory sulfate reduction, sulfate => H2S (module M00176, partly present)
Step 1: Sulfate <=> Adenylyl sulfate. ATP + Sulfate <=> Diphosphate + Adenylyl sulfate (R00529, EC 2.7.7.4). Catalysed by sulfate adenylyltransferase subunit 1: cysN (NCHU2750_06510); sulfate adenylyltransferase subunit 2: cysD (NCHU2750_06520).
Step 2: Adenylyl sulfate <=> 3'-Phosphoadenylyl sulfate. Reaction R00509. No gene is listed for this step.
Step 3: 3'-Phosphoadenylyl sulfate <=> Sulfite. Thioredoxin + 3'-Phosphoadenylyl sulfate <=> Thioredoxin disulfide + Sulfite + Adenosine 3',5'-bisphosphate (R02021, EC 1.8.4.8). Catalysed by phosphoadenosine phosphosulfate reductase: cysH (NCHU2750_06530).
Step 4: Sulfite <=> Hydrogen sulfide. Hydrogen sulfide + 3 NADP+ + 3 H2O <=> Sulfite + 3 NADPH + 3 H+ (R00858, EC 1.8.1.2). Catalysed by sulfite reductase (NADPH) flavoprotein alpha-component: cysJ (NCHU2750_50280); sulfite reductase (NADPH) hemoprotein beta-component: cysI (NCHU2750_19750).

Isoleucine biosynthesis, pyruvate => 2-oxobutanoate (module M00535, partly present)
Step 1: Pyruvate <=> (R)-2-Methylmalate. Reaction R07399. No gene is listed for this step.
Step 2: (R)-2-Methylmalate <=> 2-Methylmaleate. (R)-2-Methylmalate <=> 2-Methylmaleate + H2O (R03896, EC 4.2.1.35). Catalysed by 3-isopropylmalate/(R)-2-methylmalate dehydratase large subunit: leuC; 3-isopropylmalate/(R)-2-methylmalate dehydratase small subunit: leuD.
Step 3: 2-Methylmaleate <=> D-erythro-3-Methylmalate. 2-Methylmaleate + H2O <=> D-erythro-3-Methylmalate (R03898, EC 4.2.1.35). Catalysed by 3-isopropylmalate/(R)-2-methylmalate dehydratase large subunit: leuC; 3-isopropylmalate/(R)-2-methylmalate dehydratase small subunit: leuD.
Step 4: D-erythro-3-Methylmalate <=> 2-Oxobutanoate. 2-Oxobutanoate + CO2 + NADH + H+ <=> D-erythro-3-Methylmalate + NAD+ (R00994, EC 1.1.1.85). Catalysed by 3-isopropylmalate dehydrogenase: leuB.

Nicotinate degradation, nicotinate => fumarate (module M00622, partly present)
Step 1: Nicotinate <=> 6-Hydroxynicotinate. Nicotinate + H2O + 2 Ferricytochrome <=> 6-Hydroxynicotinate + 2 Ferrocytochrome + 2 H+ (R09473, EC 1.17.2.1). Catalysed by nicotinate dehydrogenase subunit A: nicA (NCHU2750_46220); nicotinate dehydrogenase subunit B: nicB (NCHU2750_46230).
Step 2: 6-Hydroxynicotinate <=> 2,5-Dihydroxypyridine. Reaction R08764. No gene is listed for this step.
Step 3: 2,5-Dihydroxypyridine <=> N-Formylmaleamic acid. Reaction R09125. No gene is listed for this step.
Step 4: N-Formylmaleamic acid <=> Maleamate. Reaction R09126. No gene is listed for this step.
Step 5: Maleamate <=> Maleic acid. Maleic acid + Ammonia <=> Maleamate + H2O (R03540, EC 3.5.1.107). Catalysed by maleamate amidohydrolase: NCHU2750_54890.
Step 6: Maleic acid <=> Fumarate (R01087, EC 5.2.1.1). Catalysed by maleate isomerase: NCHU2750_50390.

GDP-D-Rha4N biosynthesis, Fru-6P => GDP-D-Rha4N (module M01006, partly present)
Step 1: D-Fructose 6-phosphate <=> D-Mannose 6-phosphate. Reaction R00772. No gene is listed for this step.
Step 2: D-Mannose 6-phosphate <=> D-Mannose 1-phosphate (R01818, EC 5.4.2.8). Catalysed by phosphomannomutase: manB (NCHU2750_11690).
Step 3: D-Mannose 1-phosphate <=> GDP-mannose. GTP + D-Mannose 1-phosphate <=> Diphosphate + GDP-mannose (R00885, EC 2.7.7.13). Catalysed by mannose-1-phosphate guanylyltransferase: manC (NCHU2750_11680).
Step 4: GDP-mannose <=> GDP-4-dehydro-6-deoxy-D-mannose. Reaction R00888 (gmd), as in step 1 of module M01016.
Step 5: GDP-4-dehydro-6-deoxy-D-mannose <=> GDP-4-amino-4,6-dideoxy-alpha-D-mannose. Reaction R10460. No gene is listed for this step.

UDP-MurNAc biosynthesis, anhMurNAc => UDP-MurNAc (module M00996, partly present)
Step 1: 1,6-Anhydro-N-acetyl-beta-muramate <=> N-Acetylmuramic acid 6-phosphate. ATP + 1,6-Anhydro-N-acetyl-beta-muramate + H2O <=> ADP + N-Acetylmuramic acid 6-phosphate (R12755, EC 2.7.1.170). Catalysed by anhydro-N-acetylmuramic acid kinase: anmK (NCHU2750_47760).
Step 2: N-Acetylmuramic acid 6-phosphate <=> N-Acetylmuramate. Reaction R11785. No gene is listed for this step.
Step 3: N-Acetylmuramate <=> N-Acetylmuramic acid alpha-1-phosphate. N-Acetylmuramate + ATP <=> N-Acetylmuramic acid alpha-1-phosphate + ADP (R11024, EC 2.7.1.221). Catalysed by N-acetylmuramate 1-kinase: NCHU2750_37500.
Step 4: N-Acetylmuramic acid alpha-1-phosphate <=> UDP-N-acetylmuramate. N-Acetylmuramic acid alpha-1-phosphate + UTP <=> UDP-N-acetylmuramate + Diphosphate (R11025, EC 2.7.7.99). Catalysed by N-acetyl-alpha-D-muramate 1-phosphate uridylyltransferase: NCHU2750_37490.

GABA biosynthesis, eukaryotes, putrescine => GABA (module M00135, partly present)
Step 1: Putrescine <=> N-Acetylputrescine. Reaction R01156. No gene is listed for this step.
Step 2: N-Acetylputrescine <=> N4-Acetylaminobutanal. N-Acetylputrescine + H2O + Oxygen <=> N4-Acetylaminobutanal + Ammonia + Hydrogen peroxide (R04025, EC 1.4.3.4). Catalysed by monoamine oxidase: NCHU2750_27500.
Step 3: N4-Acetylaminobutanal <=> 4-Acetamidobutanoate. N4-Acetylaminobutanal + NAD+ + H2O <=> 4-Acetamidobutanoate + NADH + H+ (R05050, EC 1.2.1.3). Catalysed by aldehyde dehydrogenase (NAD+): NCHU2750_26360, NCHU2750_41300.
Step 4: 4-Acetamidobutanoate <=> 4-Aminobutanoate. Reaction R01987. No gene is listed for this step.

dTDP-6-deoxy-L-Tal biosynthesis, Glc-1P => dTDP-6-deoxy-L-Tal (module M01022, partly present)
Step 1: D-Glucose 1-phosphate <=> dTDP-glucose. Reaction R02328. No gene is listed for this step.
Step 2: dTDP-glucose <=> dTDP-4-oxo-6-deoxy-D-glucose. dTDP-glucose <=> dTDP-4-oxo-6-deoxy-D-glucose + H2O (R06513, EC 4.2.1.46). Catalysed by dTDP-glucose 4,6-dehydratase: NCHU2750_31840.
Step 3: dTDP-4-oxo-6-deoxy-D-glucose <=> dTDP-4-dehydro-beta-L-rhamnose (R06514, EC 5.1.3.13). Catalysed by dTDP-4-dehydrorhamnose 3,5-epimerase: rfbC (NCHU2750_05630).
Step 4: dTDP-4-dehydro-beta-L-rhamnose <=> dTDP-6-deoxy-beta-L-talose. Reaction R10190 or R02776. No gene is listed for this step.

Further reactions
3-Hydroxypropionyl-CoA <=> Propenoyl-CoA. 3-Hydroxypropionyl-CoA <=> Propenoyl-CoA + H2O (R03045, EC 4.2.1.17). Catalysed by enoyl-CoA hydratase: paaF; 3-hydroxyacyl-CoA dehydrogenase / enoyl-CoA hydratase / 3-hydroxybutyryl-CoA epimerase: fadJ.
Propenoyl-CoA <=> Propanoyl-CoA. Propanoyl-CoA + NADP+ <=> Propenoyl-CoA + NADPH + H+ (R00919, EC 1.3.1.-). Catalysed by acrylyl-CoA reductase (NADPH): NCHU2750_25360.
Catechol <=> 2-Hydroxymuconate semialdehyde. Catechol + Oxygen <=> 2-Hydroxymuconate semialdehyde (R00816, EC 1.13.11.2). Catalysed by catechol 2,3-dioxygenase: NCHU2750_07480.
2-Hydroxymuconate <=> gamma-Oxalocrotonate (R03966, EC 5.3.2.6). Catalysed by 4-oxalocrotonate tautomerase: praC (NCHU2750_29030).
2-Hydroxy-2,4-pentadienoate <=> 4-Hydroxy-2-oxopentanoate. 2-Hydroxy-2,4-pentadienoate + H2O <=> 4-Hydroxy-2-oxopentanoate (R02601, EC 4.2.1.80). Catalysed by 2-keto-4-pentenoate hydratase: NCHU2750_18340.
Acetaldehyde <=> Acetyl-CoA. Acetaldehyde + CoA + NAD+ <=> Acetyl-CoA + NADH + H+ (R00228, EC 1.2.1.10). Catalysed by acetaldehyde dehydrogenase / alcohol dehydrogenase: adhE (NCHU2750_41620).
4-Methylcatechol <=> 2-Hydroxy-5-methyl-cis,cis-muconic semialdehyde. 4-Methylcatechol + Oxygen <=> 2-Hydroxy-5-methyl-cis,cis-muconic semialdehyde (R05295, EC 1.13.11.2). Catalysed by catechol 2,3-dioxygenase: NCHU2750_07480.
2-Hydroxy-5-methyl-cis,cis-muconate <=> 2-Oxo-5-methyl-cis-muconate (R05389, EC 5.3.2.6). Catalysed by 4-oxalocrotonate tautomerase: praC.
Pyruvate <=> Oxaloacetate. ATP + Pyruvate + HCO3- <=> ADP + Orthophosphate + Oxaloacetate (R00344, EC 6.4.1.1). Catalysed by pyruvate carboxylase: pycA (NCHU2750_35500).
Acetoacetyl-CoA <=> (R)-3-Hydroxybutanoyl-CoA. (R)-3-Hydroxybutanoyl-CoA + NADP+ <=> Acetoacetyl-CoA + NADPH + H+ (R01977, EC 1.1.1.36). Catalysed by acetoacetyl-CoA reductase: phbB (NCHU2750_35360).
(2S)-Ethylmalonyl-CoA <=> (2R)-Ethylmalonyl-CoA (R09979, EC 5.1.99.1). Catalysed by methylmalonyl-CoA/ethylmalonyl-CoA epimerase: NCHU2750_12890.
2-Oxoglutarate <=> L-Glutamate. L-Glutamate + NADP+ + H2O <=> 2-Oxoglutarate + Ammonia + NADPH + H+ (R00248, EC 1.4.1.13). Catalysed by glutamate synthase (NADPH) large chain: gltB (NCHU2750_27790), gltB (NCHU2750_50270); glutamate synthase (NADPH) small chain: gltD (NCHU2750_27770).
D-Erythrose 4-phosphate + Glycerone phosphate <=> Sedoheptulose 1,7-bisphosphate. Sedoheptulose 1,7-bisphosphate <=> Glycerone phosphate + D-Erythrose 4-phosphate (R01829, EC 4.1.2.13). Catalysed by fructose-bisphosphate aldolase, class I: NCHU2750_27200.
5'-Methylthioadenosine <=> 5-Methylthio-D-ribose. 5'-Methylthioadenosine + H2O <=> Adenine + 5-Methylthio-D-ribose (R01401, EC 3.2.2.9). Catalysed by adenosylhomocysteine nucleosidase: pfs (NCHU2750_40620).
5'-Methylthioadenosine <=> S-Methyl-5-thio-D-ribose 1-phosphate. 5'-Methylthioadenosine + Orthophosphate <=> Adenine + S-Methyl-5-thio-D-ribose 1-phosphate (R01402, EC 2.4.2.28). Catalysed by purine-nucleoside/S-methyl-5'-thioadenosine phosphorylase / adenosine deaminase: NCHU2750_22760.
Geranylgeranyl diphosphate <=> Prephytoene diphosphate. 2 Geranylgeranyl diphosphate <=> Diphosphate + Prephytoene diphosphate (R02065, EC 2.5.1.32). Catalysed by 15-cis-phytoene synthase: crtB (NCHU2750_21340).
Prephytoene diphosphate <=> 15-cis-Phytoene. Prephytoene diphosphate <=> Diphosphate + 15-cis-Phytoene (R04218, EC 2.5.1.32). Catalysed by 15-cis-phytoene synthase: crtB.
trans-Anhydromevalonate 5-phosphate <=> Isopentenyl phosphate. trans-Anhydromevalonate 5-phosphate <=> Isopentenyl phosphate + CO2 (R12895, EC 4.1.1.126). Catalysed by flavin prenyltransferase: ubiX.
Phosphoenolpyruvate <=> Pyruvate. ATP + Pyruvate <=> ADP + Phosphoenolpyruvate (R00200, EC 2.7.1.40). Catalysed by pyruvate kinase: pykA (NCHU2750_27450).
(5S,6S)-6-Amino-5-hydroxycyclohexa-1,3-diene-1-carboxylate <=> (1R,6S)-6-Amino-5-oxocyclohex-2-ene-1-carboxylate (R09707, EC 5.3.3.17). Catalysed by trans-2,3-dihydro-3-hydroxyanthranilate isomerase: phzF (NCHU2750_18220), phzF (NCHU2750_27220).
5-Oxopentanoate <=> Glutarate. 5-Oxopentanoate + NAD+ + H2O <=> Glutarate + NADH + H+ (R02401, EC 1.2.1.20). Catalysed by succinate-semialdehyde dehydrogenase / glutarate-semialdehyde dehydrogenase: gabD.
Glutarate <=> Glutaryl-CoA. Glutarate + Succinyl-CoA <=> Glutaryl-CoA + Succinate (R13035, EC 2.8.3.-). Catalysed by glutaryl-CoA transferase: caiB (NCHU2750_21640).
Glutaryl-CoA <=> Crotonoyl-CoA. Glutaryl-CoA + Electron-transferring flavoprotein <=> Crotonoyl-CoA + Reduced electron-transferring flavoprotein + CO2 (R02488, EC 1.3.8.6). Catalysed by glutaryl-CoA dehydrogenase: gcdH (NCHU2750_29990).
D-Lysine <=> 6-Amino-2-oxohexanoate (R13034). Catalysed by D-lysine oxidase: dadA (NCHU2750_03390).
Delta1-Piperideine-2-carboxylate <=> L-Pipecolate. L-Pipecolate + NADP+ <=> Delta1-Piperideine-2-carboxylate + NADPH + H+ (R02203, EC 1.5.1.21). Catalysed by delta1-piperideine-2-carboxylate reductase: NCHU2750_41890.
L-Pipecolate <=> (S)-2,3,4,5-Tetrahydropyridine-2-carboxylate. (S)-2,3,4,5-Tetrahydropyridine-2-carboxylate <=> L-Pipecolate (R08414). Catalysed by L-pipecolate oxidase: NCHU2750_36350.
L-2-Aminoadipate 6-semialdehyde <=> L-2-Aminoadipate (R13037). Catalysed by L-aminoadipate-semialdehyde dehydrogenase: NCHU2750_36360.
2-Phosphoglycolate <=> Glycolate. 2-Phosphoglycolate + H2O <=> Glycolate + Orthophosphate (R01334, EC 3.1.3.18). Catalysed by phosphoglycolate phosphatase: gph (NCHU2750_04040), gph (NCHU2750_17120), gph (NCHU2750_19580).
Glycolate + Oxygen <=> Glyoxylate + Hydrogen peroxide (R00475, EC 1.1.3.15). Catalysed by glycolate dehydrogenase FAD-linked subunit: glcD (NCHU2750_03610); glycolate dehydrogenase FAD-binding subunit: glcE (NCHU2750_03620); glycolate dehydrogenase iron-sulfur subunit: glcF (NCHU2750_03630).
Hydroxypyruvate <=> D-Glycerate. D-Glycerate + NADP+ <=> Hydroxypyruvate + NADPH + H+ (R01392, EC 1.1.1.79, 1.1.1.81). Catalysed by glyoxylate/hydroxypyruvate reductase: ghrA.
4-Amino-5-hydroxymethyl-2-methylpyrimidine diphosphate + 2-(2-Carboxy-4-methylthiazol-5-yl)ethyl phosphate <=> Thiamin monophosphate. 4-Amino-5-hydroxymethyl-2-methylpyrimidine diphosphate + 2-(2-Carboxy-4-methylthiazol-5-yl)ethyl phosphate <=> Thiamin monophosphate + Diphosphate + CO2 (R10712, EC 2.5.1.3). Catalysed by thiamine-phosphate pyrophosphorylase: thiE.
Demethylmenaquinol <=> Menaquinol. Demethylmenaquinol + S-Adenosyl-L-methionine <=> Menaquinol + S-Adenosyl-L-homocysteine (R09736, EC 2.1.1.163). Catalysed by demethylmenaquinone methyltransferase / 2-methoxy-6-polyprenyl-1,4-benzoquinol methylase: ubiE.
2-Polyprenyl-6-methoxyphenol <=> 2-Methoxy-6-all-trans-polyprenyl-1,4-benzoquinol. 2-Polyprenyl-6-methoxyphenol + Oxygen <=> 2-Methoxy-6-all-trans-polyprenyl-1,4-benzoquinol + H2O (R12658, EC 1.14.13.-). Catalysed by 2-octaprenyl-6-methoxyphenol hydroxylase: ubiH (NCHU2750_18880), ubiH (NCHU2750_35130).
Xylitol <=> D-Xylulose. Xylitol + NAD+ <=> D-Xylulose + NADH + H+ (R01896, EC 1.1.1.14, 1.1.1.9). Catalysed by L-iditol 2-dehydrogenase: NCHU2750_44610; D-xylulose reductase: NCHU2750_38160.
D-Xylulose <=> D-Xylulose 5-phosphate. ATP + D-Xylulose <=> ADP + D-Xylulose 5-phosphate (R01639, EC 2.7.1.17). Catalysed by xylulokinase: xylB (NCHU2750_29380).
trans-Cinnamate <=> cis-3-(3-Carboxyethenyl)-3,5-cyclohexadiene-1,2-diol. trans-Cinnamate + Oxygen + NADH + H+ <=> cis-3-(3-Carboxyethenyl)-3,5-cyclohexadiene-1,2-diol + NAD+ (R06783, EC 1.14.12.19). Catalysed by 3-phenylpropionate/trans-cinnamate dioxygenase ferredoxin reductase component: NCHU2750_09000.
5-Carboxy-2-pentenoyl-CoA <=> (3S)-3-Hydroxyadipyl-CoA. 5-Carboxy-2-pentenoyl-CoA + H2O <=> (3S)-3-Hydroxyadipyl-CoA (R06942, EC 4.2.1.17). Catalysed by enoyl-CoA hydratase: paaF; 3-hydroxyacyl-CoA dehydrogenase / enoyl-CoA hydratase / 3-hydroxybutyryl-CoA epimerase: fadJ.
(3S)-3-Hydroxyadipyl-CoA <=> 3-Oxoadipyl-CoA. (3S)-3-Hydroxyadipyl-CoA + NAD+ <=> 3-Oxoadipyl-CoA + NADH + H+ (R06941, EC 1.1.1.157, 1.1.1.35). Catalysed by 3-hydroxybutyryl-CoA dehydrogenase: hbdA (NCHU2750_33340), hbdA (NCHU2750_43380); 3-hydroxyacyl-CoA dehydrogenase / enoyl-CoA hydratase / 3-hydroxybutyryl-CoA epimerase: fadJ.
Glycine <=> Iminoglycine. Glycine + Oxygen <=> Iminoglycine + Hydrogen peroxide (R07463, EC 1.4.3.19). Catalysed by glycine oxidase: NCHU2750_25000.
L-Leucine <=> 4-Methyl-2-oxopentanoate. L-Leucine + 2-Oxoglutarate <=> 4-Methyl-2-oxopentanoate + L-Glutamate (R01090, EC 2.6.1.42). Catalysed by branched-chain amino acid aminotransferase: ilvE.
3-Methylbutanoyl-CoA <=> 3-Methylcrotonyl-CoA. 3-Methylbutanoyl-CoA + FAD <=> 3-Methylcrotonyl-CoA + FADH2 (R04095, EC 1.3.8.7). Catalysed by acyl-CoA dehydrogenase: NCHU2750_44860.
L-Galactose <=> L-Galactono-1,4-lactone. L-Galactose + NAD+ <=> L-Galactono-1,4-lactone + NADH + H+ (R07675, EC 1.1.1.122). Catalysed by D-threo-aldose 1-dehydrogenase: NCHU2750_08070, NCHU2750_47180.
Oxaloacetate <=> L-Aspartate. L-Aspartate + 2-Oxoglutarate <=> Oxaloacetate + L-Glutamate (R00355, EC 2.6.1.1). Catalysed by aspartate aminotransferase: aatA, NCHU2750_47130.
Sirohydrochlorin <=> Siroheme. Siroheme + 2 H+ <=> Fe2+ + Sirohydrochlorin (R02864, EC 4.99.1.4). Catalysed by uroporphyrin-III C-methyltransferase / precorrin-2 dehydrogenase / sirohydrochlorin ferrochelatase: cysG.
N-Acetyl-L-citrulline <=> L-Citrulline. N-Acetyl-L-citrulline + H2O <=> Acetate + L-Citrulline (R09107, EC 3.5.1.16). Catalysed by acetylornithine deacetylase: argE.
Anthraniloyl-CoA <=> 2-Methylquinolin-4-ol. Anthraniloyl-CoA + 2 Malonyl-CoA <=> 2-Methylquinolin-4-ol + 3 CO2 + 3 CoA (R12049, EC 2.3.1.-). Catalysed by acyl carrier protein: acpP (NCHU2750_10110).
Indoleglycerol phosphate <=> Indole. Indoleglycerol phosphate <=> Indole + D-Glyceraldehyde 3-phosphate (R02340, EC 4.2.1.20). Catalysed by tryptophan synthase alpha chain: trpA; tryptophan synthase beta chain: trpB.
Acetyl phosphate <=> Acetyl-CoA. Acetyl-CoA + Orthophosphate <=> CoA + Acetyl phosphate (R00230, EC 2.3.1.8). Catalysed by phosphate acetyltransferase: pta (NCHU2750_31770).
Acetate <=> Acetyl-CoA. ATP + Acetate + CoA <=> AMP + Diphosphate + Acetyl-CoA (R00235, EC 6.2.1.1). Catalysed by acetyl-CoA synthetase: acs (NCHU2750_37080).
L-Gulonate <=> L-Gulono-1,4-lactone. L-Gulono-1,4-lactone + H2O <=> L-Gulonate (R02933, EC 3.1.1.17). Catalysed by gluconolactonase: NCHU2750_41810, NCHU2750_44420.
5,10-Methylenetetrahydrofolate <=> 5-Methyltetrahydrofolate. 5-Methyltetrahydrofolate + NAD+ <=> 5,10-Methylenetetrahydrofolate + NADH + H+ (R07168, EC 1.5.1.54). Catalysed by methylenetetrahydrofolate reductase (NADH): metF (NCHU2750_21580), metF (NCHU2750_35680).
5-Aminopentanal <=> 5-Aminopentanoate. 5-Aminopentanal + NAD+ + H2O <=> 5-Aminopentanoate + NADH + H+ (R12215, EC 1.2.1.19). Catalysed by aminobutyraldehyde dehydrogenase: prr (NCHU2750_49410).
Thiamin monophosphate <=> Thiamine. Thiamin monophosphate + H2O <=> Thiamine + Orthophosphate (R02135, EC 3.1.3.1). Catalysed by alkaline phosphatase: NCHU2750_15000.
Thiamine <=> Thiamin diphosphate. ATP + Thiamine <=> AMP + Thiamin diphosphate (R00619, EC 2.7.6.2). Catalysed by thiamine pyrophosphokinase: thiN (NCHU2750_35210).
L-Tryptophan <=> Tryptamine. L-Tryptophan <=> Tryptamine + CO2 (R00685, EC 4.1.1.105, 4.1.1.28). Catalysed by aromatic-L-amino-acid/L-tryptophan decarboxylase: NCHU2750_21000.
2-trans,6-trans-Farnesal <=> Farnesoic acid. 2-trans,6-trans-Farnesal + NAD+ + H2O <=> Farnesoic acid + NADH + H+ (R08146, EC 1.2.1.3). Catalysed by aldehyde dehydrogenase (NAD+): NCHU2750_26360, NCHU2750_41300.
Pimeloyl-[acyl-carrier protein] <=> 8-Amino-7-oxononanoate. Pimeloyl-[acyl-carrier protein] + L-Alanine <=> 8-Amino-7-oxononanoate + Acyl-carrier protein + CO2 (R10124, EC 2.3.1.47). Catalysed by 8-amino-7-oxononanoate synthase: NCHU2750_11550.
Pimeloyl-CoA <=> 8-Amino-7-oxononanoate. Pimeloyl-CoA + L-Alanine <=> 8-Amino-7-oxononanoate + CoA + CO2 (R03210, EC 2.3.1.47). Catalysed by 8-amino-7-oxononanoate synthase: NCHU2750_11550.
